Vibrionaceae_NWS_MAG_00017__testmultiplegenomes_RAST_fbamodel_SEED_model (TheMEMOLab/SalmonMicrobialGenomeAtlas_SMGA): Lipopolysaccharide biosynthesis
Organism: an organism or community that the file does not name
19 reactions and 19 genes.
The model file names no subsystems; reactions are grouped by the subsystem or pathway that their identifiers have in BiGG, VMH, KEGG or MetaCyc, so a group may be only a fragment of its pathway.

- H2O + Phosphoenolpyruvate + D-Arabinose5-phosphate -> Phosphate + 3-Deoxy-D-manno-octulosonate8-phosphate in the cytosol_0. phosphoenolpyruvate D arabinose 5 phosphate C 1 carboxyvinyltransferase phosphate hydrolysing 2 carboxy 2 oxoethyl forming (EC 2.5.1.55, 4.1.2.16), encoded by Vibrionaceae_NWS_MAG_00017__testmultiplegenomes.RAST.CDS.2658.
- 3-Deoxy-D-manno-octulosonate8-phosphate + H2O -> Phosphate + KDO in the cytosol_0. 3-Deoxy-D-manno-octulosonate-8-phosphate 8-phosphohydrolase (EC 3.1.3.45), encoded by unknown gene.
- CTP + KDO -> PPi + H+ + CMP-KDO in the cytosol_0. CTP:3-deoxy-D-manno-octulosonate cytidylyltransferase (EC 2.7.7.38), encoded by Vibrionaceae_NWS_MAG_00017__testmultiplegenomes.RAST.CDS.2295.
- CMP-KDO + KDO-lipid IV(A) <-> CMP + H+ + kdo2-lipid iva in the cytosol_0. CMP 3 deoxy D manno oct 2 ulosonate KDO lipid IVA 3 deoxy D manno oct 2 ulosonate transferase (EC 2.4.99.13), encoded by Vibrionaceae_NWS_MAG_00017__testmultiplegenomes.RAST.CDS.980.
- kdo2-lipid iva + Dodecanoyl-ACP -> Lauroyl-KDO2-lipid IV(A) + ACP in the cytosol_0. Endotoxin Synthesis (lauroyl transferase) (EC 2.3.1.-, 2.3.1.241), encoded by Vibrionaceae_NWS_MAG_00017__testmultiplegenomes.RAST.CDS.434.
- Lauroyl-KDO2-lipid IV(A) + Myristoyl-ACP -> kdo2-lipid a + ACP in the cytosol_0. Endotoxin Synthesis (myristoyl transferase) (EC 2.3.1.-), encoded by Vibrionaceae_NWS_MAG_00017__testmultiplegenomes.RAST.CDS.985.
- CMP-KDO + Lipid IV(A) <-> CMP + H+ + KDO-lipid IV(A) in the cytosol_0. CMP 3 deoxy D manno oct 2 ulosonate lipid IVA 3 deoxy D manno oct 2 ulosonate transferase (EC 2.4.99.12), encoded by Vibrionaceae_NWS_MAG_00017__testmultiplegenomes.RAST.CDS.980.
- Sedoheptulose7-phosphate <-> D-Glycero-D-manno-heptose7-phosphate in the cytosol_0. D glycero beta D manno heptose 7 phosphate aldose ketose isomerase (EC 5.3.1.28), encoded by Vibrionaceae_NWS_MAG_00017__testmultiplegenomes.RAST.CDS.2452.
- ATP + D-Glycero-D-manno-heptose7-phosphate -> ADP + H+ + D-Glycero-D-manno-heptose1-7-bisphosphate in the cytosol_0. ATP D glycero beta D manno heptose 7 phosphate 1 phosphotransferase (EC 2.7.1.167), encoded by Vibrionaceae_NWS_MAG_00017__testmultiplegenomes.RAST.CDS.1679 or Vibrionaceae_NWS_MAG_00017__testmultiplegenomes.RAST.CDS.1679.
- H2O + D-Glycero-D-manno-heptose1-7-bisphosphate -> Phosphate + D-Glycero-D-manno-heptose1-phosphate in the cytosol_0. D glycero beta D manno heptose 1 7 bisphosphate 7 phosphohydrolase (EC 3.1.3.82), encoded by Vibrionaceae_NWS_MAG_00017__testmultiplegenomes.RAST.CDS.2222 or Vibrionaceae_NWS_MAG_00017__testmultiplegenomes.RAST.CDS.3014.
- ATP + D-Glycero-D-manno-heptose1-phosphate -> PPi + ADP-D-glycero-D-manno-heptose in the cytosol_0. ATP D glycero beta D manno heptose 1 phosphate adenylyltransferase (EC 2.7.7.70), encoded by Vibrionaceae_NWS_MAG_00017__testmultiplegenomes.RAST.CDS.1679 or Vibrionaceae_NWS_MAG_00017__testmultiplegenomes.RAST.CDS.1679.
- ADP-D-glycero-D-manno-heptose <-> ADP-L-glycero-D-manno-heptose in the cytosol_0. ADP-D-glycero-D-manno-heptose 6-epimerase (EC 5.1.3.20), encoded by Vibrionaceae_NWS_MAG_00017__testmultiplegenomes.RAST.CDS.828 or Vibrionaceae_NWS_MAG_00017__testmultiplegenomes.RAST.CDS.986.
- UDP-N-acetylglucosamine + H+ + HMA -> UDP-3-O-(beta-hydroxymyristoyl)-N-acetylglucosamine + ACP in the cytosol_0. 3 Hydroxytetradecanoly acyl carrier protein UDP N acetyl glucosamine 3 O 3 hydroxytetradecanoyltransferase (EC 2.3.1.129), encoded by Vibrionaceae_NWS_MAG_00017__testmultiplegenomes.RAST.CDS.2710 or Vibrionaceae_NWS_MAG_00017__testmultiplegenomes.RAST.CDS.2896.
- H2O + UDP-3-O-(beta-hydroxymyristoyl)-N-acetylglucosamine <-> Acetate + UDP-3-O-(beta-hydroxymyristoyl)-D-glucosamine in the cytosol_0. UDP 3 O 3R 3 hydroxymyristoyl N acetylglucosamine amidohydrolase (EC 3.5.1.108), encoded by Vibrionaceae_NWS_MAG_00017__testmultiplegenomes.RAST.CDS.293.
- UDP-3-O-(beta-hydroxymyristoyl)-D-glucosamine + HMA -> UDP-2,3-bis(3-hydroxytetradecanoyl)glucosamine + ACP in the cytosol_0. 3R 3 hydroxymyristoyl acyl carrier protein UDP 3 O 3R 3 hydroxymyristoyl alpha D glucosamine N acetyltransferase (EC 2.3.1.191), encoded by Vibrionaceae_NWS_MAG_00017__testmultiplegenomes.RAST.CDS.2712 or Vibrionaceae_NWS_MAG_00017__testmultiplegenomes.RAST.CDS.2107.
- UDP-2,3-bis(3-hydroxytetradecanoyl)glucosamine + Lipid X <-> UDP + Lipid A disaccharide in the cytosol_0. UDP 2 3 bis3 hydroxytetradecanoylglucosamine 2 3 bis 3 hydroxytetradecanoyl alpha D glucosaminyl 1 phosphate 2 3 bis3 hydroxytetradecanoyl glucosaminyltransferase (EC 2.4.1.182), encoded by Vibrionaceae_NWS_MAG_00017__testmultiplegenomes.RAST.CDS.2709.
- ATP + Lipid A disaccharide -> ADP + H+ + Lipid IV(A) in the cytosol_0. ATP 2 3 2 3 tetrakis3 hydroxytetradecanoyl D glucosaminyl beta D 1 6 glucosaminyl alpha phosphate 4 O phosphotransferase (EC 2.7.1.130), encoded by Vibrionaceae_NWS_MAG_00017__testmultiplegenomes.RAST.CDS.2297.
- H2O + UDP-2,3-bis(3-hydroxytetradecanoyl)glucosamine -> 2 H+ + UMP + Lipid X in the cytosol_0. UDP 2 3 bis3R 3 hydroxymyristoyl alpha D glucosamine 2 3 bis3R 3 hydroxymyristoyl beta D glucosaminyl 1 phosphate phosphohydrolase (EC 3.6.1.54), encoded by Vibrionaceae_NWS_MAG_00017__testmultiplegenomes.RAST.CDS.2665.
- Sedoheptulose7-phosphate <-> (5R)-5-[(1R)-1-hydroxy-2-(phosphonatooxy)ethyl]-alpha-D-lyxopyranose in the cytosol_0. D-glycero-alpha-D-manno-heptose 7-phosphate aldose-ketose-isomerase (EC 5.3.1.28), encoded by Vibrionaceae_NWS_MAG_00017__testmultiplegenomes.RAST.CDS.2452.